Cell wall biosynthesis in Escherichia coli MP021017 4
Subsystem of AGORA2 Escherichia coli MP021017 4, a genome-scale metabolic model of Escherichia coli MP021017 4, version 2.01. It holds 39 reactions and 38 genes.

1. R07384 (CDPEAS)
   CMP + 2 H+ + Plasmenylethanolamine ⇌ 1-Alkenyl-2-acylglycerol + CDP-ethanolamine(1-)  (cytosol)
   Genes: WP_000964131.1 or ECMP0210174_RS01470
   MetaNetX MNXR17268

2. Ethanolamine ammonia-lyase (ETHAAL), EC 4.3.1.7
   Ethanolamine → Acetaldehyde + Ammonium  (cytosol)
   Genes: (ECMP0210174_RS14305 or WP_001688769.1) or (WP_000372316.1 or ECMP0210174_RS14300) or (ECMP0210174_RS06670 or WP_001687451.1)
   Rhea 15316; KEGG R00749; MetaNetX MNXR97968

3. Ethanolamine phosphorylase (ETHAP), EC 4.99.1.-
   Ethanolamine + phosphate → (2-Aminoethyl)phosphonate + Hydrogen peroxide  (cytosol)
   Genes: ECMP0210174_RS19715
   MetaNetX MNXR15609

4. glucosamine-1-phosphate N-acetyltransferase (G1PACT), EC 2.3.1.157
   Acetyl-CoA + D-Glucosamine 1-phosphate → N-Acetyl-D-glucosamine 1-phosphate + CoA + H+  (cytosol)
   Genes: 1116060.3.4402_5_4.peg
   MetaNetX MNXR2417

5. glutamine synthetase (uaaAgld) (GLNSP1), EC 6.3.1.2
   ATP + Ammonium + Undecaprenyl-diphospho-N-acetylmuramoyl-(N-acetylglucosamine)-L-alanyl-D-glutamyl-L-lysyl-D-alanyl-D-alanine → ADP + H+ + phosphate + Undecaprenyl-diphospho-N-acetylmuramoyl-(N-acetylglucosamine)-L-alanyl-D-glutaminyl-L-lysyl-D-alanyl-D-alanine  (cytosol)
   Genes: ECMP0210174_RS22755
   MetaNetX MNXR83019

6. 3-hydroxybutyryl-CoA dehydrogenase (HBCD), EC 1.1.1.157
   3-hydroxyadipyl-CoA + NAD+ → 2 H+ + NADH + 3-Oxoadipyl-CoA  (cytosol)

7. Hexadecanoyl(palmitoyl)-glycerol-3-phosphate O-acyltransferase (HDG3PACT)
   Glycerol 3-phosphate + fa6coa,Iso-C16:0 CoA Isohexadecanoyl-CoA ⇌ 1-hexadecanoyl-sn-glycerol 3-phosphate + CoA  (cytosol)
   Genes: (ECMP0210174_RS23670 or WP_001272796.1) or (ECMP0210174_RS18155 and ECMP0210174_RS06450)
   MetaNetX MNXR80496

8. phosphoglucosamine mutase (PGAMT), EC 5.4.2.10
   D-Glucosamine 1-phosphate ⇌ D-Glucosamine 6-phosphate  (cytosol)
   Genes: 1116060.3.3717_3.peg
   MetaNetX MNXR4183

9. Stearoyl-glycerol-3-phosphate O-acyltransferase (SGAT)
   Glycerol 3-phosphate + Stearoyl-CoA (n-C18:0CoA) → 1-octadecanoyl-sn-glycerol 3-phosphate + CoA  (cytosol)
   Genes: (WP_001272796.1 or ECMP0210174_RS23670) or (ECMP0210174_RS18155 and ECMP0210174_RS06450)
   MetaNetX MNXR92341

10. Tetradecanoyl-CoA(myristoyl)-glycerol-3-phosphate O-acyltransferase (TDG3PACT)
   Glycerol 3-phosphate + Tetradecanoyl-CoA (n-C14:0CoA) ⇌ 1-tetradecanoyl-sn-glycerol 3-phosphate + CoA  (cytosol)
   Genes: (WP_001272796.1 or ECMP0210174_RS23670) or (ECMP0210174_RS18155 and ECMP0210174_RS06450)
   MetaNetX MNXR28660

11. dTDP-4-amino-4,6-dideoxy-D-glucose transaminase (TDPAGTA), EC 2.6.1.59
   dTDP-4-dehydro-6-deoxy-alpha-D-glucose(2-) + L-glutamate → 2-Oxoglutarate + dTDP-4-amino-4,6-dideoxy-D-galactose  (cytosol)
   Genes: ECMP0210174_RS22355 or ECMP0210174_RS12280
   MetaNetX MNXR76035

12. dTDP-4-amino-4,6-dideoxy-D-glucose acetyltransferase (TDPADGAT), EC 2.3.1.210
   Acetyl-CoA + dTDP-4-amino-4,6-dideoxy-D-galactose → CoA + dTDP-4-acetamido-4,6-dideoxy-D-galactose + H+  (cytosol)
   Genes: ECMP0210174_RS22350
   MetaNetX MNXR94268

13. DTDP-4-Dehydrorhamnose 3, 5-Epimerase (TDPDRE), EC 5.1.3.13
   dTDP-4-dehydro-6-deoxy-alpha-D-glucose(2-) → dTDP-4-dehydro-6-deoxy-L-mannose(2-)  (cytosol)
   MetaNetX MNXR74752

14. myristoyl-lipoteichoic acid synthesis (n=24), linked, N-acetylglucosamine substituted (TECA5S140), EC 2.7.8.-
   Myristoyllipoteichoic acid (n=24), linked, unsubstituted + 24 UDP-N-acetyl-alpha-D-glucosamine(2-) ⇌ 24 H+ + Myristoyllipoteichoic acid (n=24), linked, N-acetyl-D-glucosamine + 24 UDP  (cytosol)
   Genes: ECMP0210174_RS22320
   MetaNetX MNXR67455

15. palmitoyl-lipoteichoic acid synthesis (n=24), linked, N-acetylglucosamine substituted (TECA5S160), EC 2.7.8.-
   Palmitoyllipoteichoic acid (n=24), linked, unsubstituted + 24 UDP-N-acetyl-alpha-D-glucosamine(2-) ⇌ 24 H+ + Palmitoyllipoteichoic acid (n=24), linked, N-acetyl-D-glucosamine + 24 UDP  (cytosol)
   Genes: ECMP0210174_RS22320
   MetaNetX MNXR67454

16. stearoyl-lipoteichoic acid synthesis (n=24), linked, N-acetylglucosamine substituted (TECA5S180), EC 2.7.8.-
   Stearoyllipoteichoic acid (n=24), linked, unsubstituted + 24 UDP-N-acetyl-alpha-D-glucosamine(2-) ⇌ 24 H+ + Stearoyllipoteichoic acid (n=24), linked, N-acetyl-D-glucosamine + 24 UDP  (cytosol)
   Genes: ECMP0210174_RS22320
   MetaNetX MNXR67456

17. anteisopentadecanoyl-lipoteichoic acid synthesis (n=24), linked, N-acetylglucosamine substituted (TECA5SAI15), EC 2.7.8.-
   Anteisopentadecanoyllipoteichoic acid (n=24), linked, unsubstituted + 24 UDP-N-acetyl-alpha-D-glucosamine(2-) ⇌ Anteisopentadecanoyllipoteichoic acid (n=24), linked, N-acetyl-D-glucosamine + 24 H+ + 24 UDP  (cytosol)
   Genes: ECMP0210174_RS22320
   MetaNetX MNXR67461

18. anteisoheptadecanoyl-lipoteichoic acid synthesis (n=24), linked, N-acetylglucosamine substituted (TECA5SAI17), EC 2.7.8.-
   Anteisoheptadecanoyllipoteichoic acid (n=24), linked, unsubstituted + 24 UDP-N-acetyl-alpha-D-glucosamine(2-) ⇌ Anteisoheptadecanoyllipoteichoic acid (n=24), linked, N-acetyl-D-glucosamine + 24 H+ + 24 UDP  (cytosol)
   Genes: ECMP0210174_RS22320
   MetaNetX MNXR67458

19. isotetradecanoyl-lipoteichoic acid synthesis (n=24), linked, N-acetylglucosamine substituted (TECA5SI14), EC 2.7.8.-
   Isotetradecanoyllipoteichoic acid (n=24), linked, unsubstituted + 24 UDP-N-acetyl-alpha-D-glucosamine(2-) ⇌ 24 H+ + Isotetradecanoyllipoteichoic acid (n=24), linked, N-acetyl-D-glucosamine + 24 UDP  (cytosol)
   Genes: ECMP0210174_RS22320
   MetaNetX MNXR67459

20. isopentadecanoyl-lipoteichoic acid synthesis (n=24), linked, N-acetylglucosamine substituted (TECA5SI15), EC 2.7.8.-
   Isopentadecanoyllipoteichoic acid (n=24), linked, unsubstituted + 24 UDP-N-acetyl-alpha-D-glucosamine(2-) ⇌ 24 H+ + Isopentadecanoyllipoteichoic acid (n=24), linked, N-acetyl-D-glucosamine + 24 UDP  (cytosol)
   Genes: ECMP0210174_RS22320
   MetaNetX MNXR67460

21. isohexadecanoyl-lipoteichoic acid synthesis (n=24), linked, N-acetylglucosamine substituted (TECA5SI16), EC 2.7.8.-
   Isohexadecanoyllipoteichoic acid (n=24), linked, unsubstituted + 24 UDP-N-acetyl-alpha-D-glucosamine(2-) ⇌ 24 H+ + Isohexadecanoyllipoteichoic acid (n=24), linked, N-acetyl-D-glucosamine + 24 UDP  (cytosol)
   Genes: ECMP0210174_RS22320
   MetaNetX MNXR67462

22. isoheptadecanoyl-lipoteichoic acid synthesis (n=24), linked, N-acetylglucosamine substituted (TECA5SI17), EC 2.7.8.-
   Isoheptadecanoyllipoteichoic acid (n=24), linked, unsubstituted + 24 UDP-N-acetyl-alpha-D-glucosamine(2-) ⇌ 24 H+ + Isoheptadecanoyllipoteichoic acid (n=24), linked, N-acetyl-D-glucosamine + 24 UDP  (cytosol)
   Genes: ECMP0210174_RS22320
   MetaNetX MNXR67457

23. UDP-N-acetylenolpyruvoylglucosamine reductase (UAPGR), EC 1.1.1.158
   H+ + NADPH + UDP-N-acetyl-3-O-(1-carboxyvinyl)-D-glucosamine → NADP+ + UDP-N-acetylmuramate  (cytosol)
   Genes: WP_001016666.1 or ECMP0210174_RS02060
   MetaNetX MNXR55988

24. UDP-N-acetylmuramoyl-L-alanine synthetase (UAMAS), EC 6.3.2.8
   L-alanine + ATP + UDP-N-acetylmuramate → ADP + H+ + phosphate + UDP-N-acetylmuramoyl-L-alanine  (cytosol)
   Genes: ECMP0210174_RS01490 or (WP_000919231.1 or WP_000044837.1)
   MetaNetX MNXR55986

25. UDP-N-acetylmuramoyl-L-alanyl-D-glutamate synthetase (UAMAGS), EC 6.3.2.9
   ATP + D-Glutamate + UDP-N-acetylmuramoyl-L-alanine → ADP + H+ + phosphate + UDP-N-acetylmuramoyl-L-alanyl-D-glutamate  (cytosol)
   Genes: ECMP0210174_RS01475
   MetaNetX MNXR5205

26. UDP-N-acetylmuramoyl-L-alanyl-D-glutamate:L-lysine ligase (AMAGLL)
   ATP + L-lysine + UDP-N-acetylmuramoyl-L-alanyl-D-glutamate ⇌ ADP + H+ + phosphate + UDP-N-acetylmuramoyl-L-alanyl-alpha-D-glutamyl-L-lysine  (cytosol)
   Genes: WP_001411107.1 or ECMP0210174_RS17255

27. UDP-N-acetylmuramoyl-L-alanyl-D-glutamyl-meso-2,6-diaminopimelate synthetase (UAAGDS), EC 6.3.2.13
   meso-2,6-Diaminoheptanedioate + ATP + UDP-N-acetylmuramoyl-L-alanyl-D-glutamate → ADP + H+ + phosphate + UDP-N-acetylmuramoyl-L-alanyl-D-gamma-glutamyl-meso-2,6-diaminopimelate  (cytosol)
   Genes: ECMP0210174_RS01460
   MetaNetX MNXR5186

28. UDP-N-acetylmuramoyl-L-alanyl-D-glutamyl-meso-2,6-diaminopimeloyl-D-alanyl-D-alanine synthetase (UGMDDS), EC 6.3.2.15
   D-Alanyl-D-alanine + ATP + UDP-N-acetylmuramoyl-L-alanyl-D-gamma-glutamyl-meso-2,6-diaminopimelate → ADP + H+ + phosphate + UDP-N-acetylmuramoyl-L-alanyl-D-glutamyl-meso-2,6-diaminopimeloyl-D-alanyl-D-alanine  (cytosol)
   MetaNetX MNXR5251

29. phospho-N-acetylmuramoyl-pentapeptide-transferase (meso-2,6-diaminopimelate) (PAPPT3), EC 2.7.8.13
   Undecaprenyl phosphate + UDP-N-acetylmuramoyl-L-alanyl-D-glutamyl-meso-2,6-diaminopimeloyl-D-alanyl-D-alanine → Undecaprenyl-diphospho-N-acetylmuramoyl-L-alanyl-D-glutamyl-meso-2,6-diaminopimeloyl-D-alanyl-D-alanine + UMP  (cytosol)
   Genes: WP_000964131.1 or ECMP0210174_RS01470
   MetaNetX MNXR4101

30. UDP-N-acetylglucosamine-N-acetylmuramyl-(pentapeptide)pyrophosphoryl-undecaprenol N-acetylglucosamine transferase (UAGPT3), EC 2.4.1.227
   UDP-N-acetyl-alpha-D-glucosamine(2-) + Undecaprenyl-diphospho-N-acetylmuramoyl-L-alanyl-D-glutamyl-meso-2,6-diaminopimeloyl-D-alanyl-D-alanine → H+ + Undecaprenyl-diphospho-N-acetylmuramoyl-(N-acetylglucosamine)-L-ala-D-glu-meso-2,6-diaminopimeloyl-D-ala-D-ala + UDP  (cytosol)
   Genes: WP_000016560.1 or ECMP0210174_RS01485
   MetaNetX MNXR55985

31. glutamine synthetase (uaagmda) (GLNSP3), EC 6.3.1.2
   ATP + Ammonium + Undecaprenyl-diphospho-N-acetylmuramoyl-(N-acetylglucosamine)-L-ala-D-glu-meso-2,6-diaminopimeloyl-D-ala-D-ala → ADP + H+ + phosphate + Undecaprenyl-diphospho-N-acetylmuramoyl-(N-acetylglucosamine)-L-alanyl-D-glutaminyl-meso-2,6-diaminopimeloyl-D-alanyl-D-alanine  (cytosol)
   Genes: ECMP0210174_RS22755
   MetaNetX MNXR83021

32. Peptidoglycan subunit synthesis (PEPGLY)
   Peptidoglycan polymer (n-1 subunits) + H+ + Undecaprenyl-diphospho-N-acetylmuramoyl-(N-acetylglucosamine)-L-ala-D-glu-meso-2,6-diaminopimeloyl-D-ala-D-ala → Peptidoglycan polymer (n subunits) + CO2 + Undecaprenyl diphosphate  (cytosol)
   Genes: ECMP0210174_RS19850 or ECMP0210174_RS01785
   MetaNetX MNXR67415

33. undecaprenyl-diphosphatase (UDCPDP), EC 3.6.1.27
   H2O + Undecaprenyl diphosphate → H+ + phosphate + Undecaprenyl phosphate  (cytosol)
   Genes: ECMP0210174_RS18145 or WP_001295291.1 or WP_001510396.1
   MetaNetX MNXR55989

34. UDP-N-acetylglucosamine:undecaprenylphosphate N-acetylglucosamine -1-phosphate transferase (ACGAMT), EC 2.7.8.33
   UDP-N-acetyl-alpha-D-glucosamine(2-) + Undecaprenyl phosphate → UMP + Undecaprenyl diphospho N-acetyl-glucosamine  (cytosol)
   Genes: ECMP0210174_RS22320
   MetaNetX MNXR81467

35. phospho-N-acetylmuramoyl-pentapeptide-transferase (gamma-glutamate) (PAPPT2), EC 2.7.8.13
   UDP-N-acetylmuramoyl-L-alanyl-gamma-D-glutamyl-L-lysyl-D-alanyl-D-alanine + Undecaprenyl phosphate → Undecaprenyl-diphospho-N-acetylmuramoyl-L-alanyl-gamma-D-glutamyl-L-lysyl-D-alanyl-D-alanine + UMP  (cytosol)
   Genes: WP_000964131.1 or ECMP0210174_RS01470
   MetaNetX MNXR55822

36. UDP-N-acetylglucosamine-N-acetylmuramyl-(pentapeptide)pyrophosphoryl-undecaprenol N-acetylglucosamine transferase (UAGPT2), EC 2.4.1.227
   Undecaprenyl-diphospho-N-acetylmuramoyl-L-alanyl-gamma-D-glutamyl-L-lysyl-D-alanyl-D-alanine + UDP-N-acetyl-alpha-D-glucosamine(2-) → H+ + Undecaprenyl-diphospho-N-acetylmuramoyl-(N-acetylglucosamine)-L-alanyl-gamma-D-glutamyl-L-lysyl-D-alanyl-D-alanine + UDP  (cytosol)
   Genes: ECMP0210174_RS01485 or WP_000016560.1
   MetaNetX MNXR55984

37. glutamine synthetase (uaaGgla) (GLNSP2), EC 6.3.1.2
   ATP + Ammonium + Undecaprenyl-diphospho-N-acetylmuramoyl-(N-acetylglucosamine)-L-alanyl-gamma-D-glutamyl-L-lysyl-D-alanyl-D-alanine → ADP + H+ + phosphate + Undecaprenyl-diphospho-N-acetylmuramoyl-(N-acetylglucosamine)-L-alanyl-D-isoglutaminyl-L-lysyl-D-alanyl-D-alanine  (cytosol)
   Genes: ECMP0210174_RS22755
   MetaNetX MNXR83020

38. Undecaprenyl diphosphate synthase (UDCPDPS), EC 2.5.1.31
   Farnesyl diphosphate + 8 Isopentenyl diphosphate → 8 Diphosphate + Undecaprenyl diphosphate  (cytosol)
   Genes: ECMP0210174_RS01905
   MetaNetX MNXR55990

39. URFGTT, EC 2.1.1.-
   2-Octaprenyl-6-methoxy-1,4-benzoquinone + S-Adenosyl-L-methionine → 2-Octaprenyl-3-methyl-6-methoxy-1,4-benzoquinone + S-Adenosyl-L-homocysteine + H+  (cytosol)
   Genes: 1116060.3.4500_13.peg
   MetaNetX MNXR56039

Genes: ECMP0210174_RS22320, WP_001411107.1, ECMP0210174_RS17255, WP_000964131.1, ECMP0210174_RS01470, ECMP0210174_RS14305, WP_001688769.1, WP_000372316.1, ECMP0210174_RS14300, ECMP0210174_RS06670, WP_001687451.1, ECMP0210174_RS19715, 1116060.3.4402_5_4.peg, ECMP0210174_RS22755, ECMP0210174_RS23670, WP_001272796.1, ECMP0210174_RS18155, ECMP0210174_RS06450, ECMP0210174_RS19850, ECMP0210174_RS01785, 1116060.3.3717_3.peg, ECMP0210174_RS22350, ECMP0210174_RS22355, ECMP0210174_RS12280, ECMP0210174_RS01460, ECMP0210174_RS01485, WP_000016560.1, ECMP0210174_RS01475, ECMP0210174_RS01490, WP_000919231.1, WP_000044837.1, WP_001016666.1, ECMP0210174_RS02060, ECMP0210174_RS18145, WP_001295291.1, WP_001510396.1, ECMP0210174_RS01905, 1116060.3.4500_13.peg